Organism: Homo sapiens
Category: Metabolic

## Reactions
1. NADH + Dihydroxyacetone phosphate + Hydrogen Ion => NAD + Glycerol 3-phosphate; enzyme: Glycerol-3-phosphate dehydrogenase [NAD(+)], cytoplasmic (GPD1)
2. Anteisoheneicosanoyl-CoA + Glycerol 3-phosphate => Coenzyme A + LPA(a-21:0/0:0); enzyme: Glycerol-3-phosphate acyltransferase 1, mitochondrial (GPAM)
3. Isooctadecanoyl-CoA + LPA(a-21:0/0:0) => Coenzyme A + PA(a-21:0/i-18:0); enzyme: 1-acyl-sn-glycerol-3-phosphate acyltransferase alpha (AGPAT1)
4. PA(a-21:0/i-18:0) + Water => DG(a-21:0/i-18:0/0:0) + Phosphate; enzyme: Phosphatidate phosphatase LPIN1 (LPIN1)
5. DG(a-21:0/i-18:0/0:0) + Heneicosanoyl-CoA => Coenzyme A + TG(a-21:0/i-18:0/21:0); enzyme: Diacylglycerol O-acyltransferase 1 (DGAT1)

## Linked pathways
Glycolysis via Dihydroxyacetone phosphate

## Proteins
Glycerol-3-phosphate acyltransferase 1, mitochondrial (GPAM, Q9HCL2); Glycerol-3-phosphate dehydrogenase [NAD(+)], cytoplasmic (GPD1, P21695); 1-acyl-sn-glycerol-3-phosphate acyltransferase alpha (AGPAT1, Q99943); Diacylglycerol O-acyltransferase 1 (DGAT1, O75907); Phosphatidate phosphatase LPIN1 (LPIN1, Q14693)

## Metabolites
Anteisoheneicosanoyl-CoA; Coenzyme A; DG(a-21:0/i-18:0/0:0); Dihydroxyacetone phosphate; Glycerol 3-phosphate; Heneicosanoyl-CoA; Hydrogen Ion; Isooctadecanoyl-CoA; LPA(a-21:0/0:0); NAD; NADH; PA(a-21:0/i-18:0); Phosphate; TG(a-21:0/i-18:0/21:0); Water

## Summary
A triglyceride (TG, triacylglycerol, TAG, or triacylglyceride) is an ester derived from glycerol and three fatty acids. Triglycerides are the main constituents of body fat in humans and other animals, as well as vegetable fat. They are also present in the blood to enable the bidirectional transference of adipose fat and blood glucose from the liver, and are a major component of human skin oils. (Wikipedia) De novo biosynthesis of triglycerides is also known as the phosphatidic acid pathway, and it is mainly associated with the liver and adipose tissue. All membrane-localized enzymes are coloured dark green in the image. First, dihydroxyacetone phosphate (or glycerone phosphate) from glycolysis is used by the cytosolic enzyme glycerol-3-phosphate dehydrogenase [NAD(+)] to synthesize sn-glycerol 3-phosphate. Second, the mitochondrial outer membrane enzyme glycerol-3-phosphate acyltransferase esterifies an acyl-group to the sn-1 position of sn-glycerol 3-phosphate to form 1-acyl-sn-glycerol 3-phosphate (lysophosphatidic acid or LPA). The next three steps are localized to the endoplasmic reticulum membrane. The enzyme 1-acyl-sn-glycerol-3-phosphate acyltransferase converts LPA into phosphatidic acid (1,2-diacyl-sn-glycerol 3-phosphate) by esterifying an acyl-group to the sn-2 position of the glycerol backbone. Next, magnesium-dependent phosphatidate phosphatase catalyzes the conversion of phosphatidic acid into diacylglycerol. Last, the enzyme diacylglycerol O-acyltransferase synthesizes triacylglycerol from diacylglycerol and a fatty acyl-CoA.

## References
PMID 18238778, PMID 21873652, PMID 16214399, PMID 8944226, PMID 24549054, PMID 7772607, PMID 14702039, PMID 17974005

Pathway: De Novo Triacylglycerol Biosynthesis TG(a-21:0/i-18:0/21:0) (SMP0038571, PW039475)